iBsu1147R (tibbdc/ECMpy): Folate Metabolism
Organism: Bacillus subtilis subsp. subtilis str. 168
6 reactions and 8 genes.
The model file names no subsystems; reactions are grouped by the subsystem or pathway that their identifiers have in BiGG, VMH, KEGG or MetaCyc, so a group may be only a fragment of its pathway.

1. Dihydrofolate synthase (EC 6.3.2.12)|Folylpolyglutamate synthase (EC 6.3.2.17)
   ATP + L-Glutamate + Tetrahydrofolate => ADP + H+ + Orthophosphate + Tetrahydrofolyl-[Glu](2)  (cytosol)
   Genes: folC [BSU28080]

2. Methenyltetrahydrofolate cyclohydrolase (EC 3.5.4.9)|Methylenetetrahydrofolate dehydrogenase (NADP+) (EC 1.5.1.5)
   ATP + Formate + Tetrahydrofolate => 10-Formyltetrahydrofolate + ADP + Orthophosphate  (cytosol)
   Genes: folD [BSU24310]

3. Formyltetrahydrofolate deformylase (EC 3.5.1.10)
   10-Formyltetrahydrofolate + H2O => Formate + H+ + Tetrahydrofolate  (cytosol)
   Genes: purU [BSU13110]

4. Glycine dehydrogenase [decarboxylating] (glycine cleavage system P2 protein) (EC 1.4.4.2);Glycine dehydrogenase [decarboxylating] (glycine cleavage system P1 protein) (EC 1.4.4.2)(BSU24560);Aminomethyltransferase (glycine cleavage system T protein) (EC 2.1.2.10)(BSU24570);Glycine cleavage system H protein(BSU32800)
   Glycine + NAD+ + Tetrahydrofolate => CO2 + 5,10-Methylenetetrahydrofolate + NADH + NH3  (cytosol)
   Genes: gcvPB [BSU24550] and gcvPA [BSU24560] and gcvT [BSU24570] and gcvH [BSU32800] and pdhD [BSU14610]

5. Methenyltetrahydrofolate cyclohydrolase (EC 3.5.4.9)|Methylenetetrahydrofolate dehydrogenase (NADP+) (EC 1.5.1.5)
   5,10-Methylenetetrahydrofolate + NADP+ <=> 5,10-Methenyltetrahydrofolate + NADPH  (cytosol)
   Genes: folD [BSU24310]

6. Methenyltetrahydrofolate cyclohydrolase (EC 3.5.4.9)|Methylenetetrahydrofolate dehydrogenase (NADP+) (EC 1.5.1.5)
   H2O + 5,10-Methenyltetrahydrofolate <=> 10-Formyltetrahydrofolate + H+  (cytosol)
   Genes: folD [BSU24310]

Genes: folC, folD, purU, gcvPB, gcvPA, gcvT, gcvH, pdhD